YH_bin_16_pep (JianfengLiu1/Biohydrogen_GEMs_iMeta), a genome-scale metabolic model of an organism or community that the file does not name: subsystems with one or two reactions
The model file names no subsystems; reactions are grouped by the subsystem or pathway that their identifiers have in BiGG, VMH, KEGG or MetaCyc, so a group may be only a fragment of its pathway.

Pantothenate and CoA biosynthesis
1. 2-dehydropantoate formaldehyde-lyase (3-methyl-2-oxobutanoate-forming) (2DHPFALDL), EC 2.1.2.11, 4.1.2.12
   2-Dehydropantoate <-> 3-Methyl-2-oxobutanoate + Formaldehyde  (cytosol)
   Genes: YH_bin_16_GM000504

Alanine, aspartate and glutamate metabolism
1. 3-Aminopropanoate 2-oxoglutarate aminotransferase (3A2OA)
   2-Oxoglutarate + Beta-Alanine <-> L-Glutamate + Malonate semialdehyde  (cytosol)
   Genes: YH_bin_16_GM000703
2. Serine-pyruvate aminotransferase (SPTc), EC 2.6.1.51
   Pyruvate + L-Serine -> L-Alanine + Hydroxypyruvate  (cytosol)
   Genes: YH_bin_16_GM000148

Urea cycle and metabolism of amino groups
1. 4-Aminobutyraldehyde:NAD+ oxidoreductase (4ABUTD), EC 1.2.1.3
   4-Aminobutanal + H2O + Nicotinamide adenine dinucleotide phosphate <-> 4-Aminobutanoate + 2 H+ + Nicotinamide adenine dinucleotide phosphate - reduced  (cytosol)

Aminosugars metabolism
1. Phosphoacetylglucosamine mutase (ACGAMPM), EC 5.4.2.3
   N-Acetyl-D-glucosamine 6-phosphate <-> N-Acetyl-D-glucosamine 1-phosphate  (cytosol)
   Genes: YH_bin_16_GM001305

Lipids
1. Acyl-CoA dehydrogenase (hexadecanoyl-CoA) (ACOAD7)
   Nicotinamide adenine dinucleotide + Palmitoyl-CoA (n-C16:0CoA) <-> H+ + Trans-Hexadec-2-enoyl-CoA + Nicotinamide adenine dinucleotide - reduced  (cytosol)
2. B-ketoacyl synthetase (n-C14:0) (KAS2), EC 2.3.1.41
   Acetyl-CoA + 17 H+ + 6 Malonyl CoA + 12 Nicotinamide adenine dinucleotide phosphate - reduced -> 6 CO2 + 7 Coenzyme A + 5 H2O + 12 Nicotinamide adenine dinucleotide phosphate + Tetradecanoate (n-C14:0)  (cytosol)
   Genes: (YH_bin_16_GM001437 and YH_bin_16_GM001439 and YH_bin_16_GM001440) or (YH_bin_16_GM000130 and YH_bin_16_GM001437 and YH_bin_16_GM001439 and YH_bin_16_GM001440)

Vitamins and Cofactor Biosynthesis
1. Acyl Carrier Protein Synthase (ACPS), EC 3.6.1.-
   Coenzyme A + H2O -> 2 H+ + Pantetheine 4'-phosphate + Adenosine 3',5'-bisphosphate  (cytosol)
2. Phosphopantothenate-cysteine ligase (PPNCL), EC 6.3.2.5
   D-4'-Phosphopantothenate + CTP + L-Cysteine -> N-((R)-4-Phosphopantothenoyl)-L-cysteine + CDP + H+ + Phosphate  (cytosol)
   Genes: YH_bin_16_GM001461

Selenoamino acid metabolism
1. O3-Acetyl-L-serine acetate-lyase (adding hydrogen sulfide), cytosol (ACSERL), EC 2.5.1.47
   O-Acetyl-L-serine + Selenide -> Acetate + Selenocysteine  (cytosol)
2. Selenocysteine lyase (nadph) (SELCYSLY3)
   Nicotinamide adenine dinucleotide phosphate - reduced + Selenocysteine -> L-Alanine + Nicotinamide adenine dinucleotide phosphate + Selenide  (cytosol)
   Genes: YH_bin_16_GM000727 or YH_bin_16_GM001501

Alternate Carbon, Butanediol Metabolism
1. Acetoin dehydrogenase (ACTD2)
   R Acetoin + Coenzyme A + Nicotinamide adenine dinucleotide -> Acetaldehyde + Acetyl-CoA + H+ + Nicotinamide adenine dinucleotide - reduced  (cytosol)
   Genes: YH_bin_16_GM000312

Nucleotides
1. Adenylate kinase (d form) (ADKd)
   DAMP + DATP <-> 2 DADP  (cytosol)
   Genes: YH_bin_16_GM000830

IMP Biosynthesis
1. Phosphoribosylaminoimidazole carboxylase (AIRCr), EC 4.1.1.21
   5-amino-1-(5-phospho-D-ribosyl)imidazole + CO2 <-> 5-amino-1-(5-phospho-D-ribosyl)imidazole-4-carboxylate + H+  (cytosol)
   Genes: YH_bin_16_GM001494

Cofactor and Prosthetic Group Biosynthesis, Pantothenate and CoA Biosynthesis
1. ATP:pantetheine-4'-phosphate adenylyltransferase (APPAT), EC 2.7.7.3
   ATP + H+ + Pantetheine 4'-phosphate -> Dephospho-CoA + Diphosphate  (cytosol)
   Genes: YH_bin_16_GM001449

Nicotinate and nicotinamide metabolism
1. L-aspartate oxidase (ASPO2), EC 1.4.1.21
   L-Aspartate + Nicotinamide adenine dinucleotide -> 2 H+ + Iminoaspartate + Nicotinamide adenine dinucleotide - reduced  (cytosol)
   Genes: YH_bin_16_GM000440

arsenate detoxification II
1. Arsenate reductase (thioredoxin) (ASR2), EC 1.20.4.1, 1.20.4.4
   Arsenate + Reduced thioredoxin + 2 H+ -> Arsenite + H2O + Oxidized thioredoxin  (cytosol)
   Genes: YH_bin_16_GM001635

Alternate Carbon and Nitrogen source, Amines and Polyamines Metabolism
1. Betaine-aldehyde dehydrogenase (BETALDHy), EC 1.2.1.8
   Betaine aldehyde + H2O + Nicotinamide adenine dinucleotide phosphate -> Glycine betaine + 2 H+ + Nicotinamide adenine dinucleotide phosphate - reduced  (cytosol)
2. Putrescine Transaminase  pyruvate (PTRCTA2)
   Putrescine + Pyruvate -> 4-Aminobutanal + L-Alanine  (cytosol)
   Genes: YH_bin_16_GM001022

Lysine degradation
1. BUTCT2
   Acetoacetate + Butanoyl-CoA -> Acetoacetyl-CoA + Butyrate (n-C4:0)  (cytosol)
   Genes: YH_bin_16_GM001018 and YH_bin_16_GM001019

Other function
1. Choline dehydrogenase  FAD dependent (CHOLD2), EC 1.1.99.1
   Choline + Flavin adenine dinucleotide oxidized -> Betaine aldehyde + Flavin adenine dinucleotide reduced  (cytosol)
   Genes: YH_bin_16_GM001503

Alternate Carbon and Nitrogen source, Ectoine Metabolism
1. DABA aminotransferase (DABAAT2)
   L-2,4-Diaminobutanoate + 2-Oxoglutarate + H+ <-> L-Aspartate 4-semialdehyde + L-Glutamate  (cytosol)
   Genes: YH_bin_16_GM000548

Glyoxylate and dicarboxylate metabolism
1. 2-dehydro-3-deoxy-phosphogluconate aldolase (DDPGA), EC 4.1.3.16, 4.1.3.42
   4 Hydroxy 2 oxoglutarate <-> Glyoxylate + Pyruvate  (cytosol)
   Genes: YH_bin_16_GM001079 and YH_bin_16_GM001318
2. Serine-glyoxilate aminotransferase (SPT_syn), EC 2.6.1.45
   Glyoxylate + L-Serine <-> Glycine + Hydroxypyruvate  (cytosol)

One carbon pool by folate
1. Dihydrofolate reductase (NAD+) (DHFR2i), EC 1.5.1.3
   7,8-Dihydrofolate + H+ + Nicotinamide adenine dinucleotide - reduced -> Nicotinamide adenine dinucleotide + 5,6,7,8-Tetrahydrofolate  (cytosol)
2. Glycine cleavage complex (GCCb), EC 2.1.2.10
   S Aminomethyldihydrolipoylprotein CH6NS2X + 5,6,7,8-Tetrahydrofolate -> Dihydrolipolprotein H2S2X + 5,10-Methylenetetrahydrofolate + Ammonium  (cytosol)
   Genes: YH_bin_16_GM001563

Riboflavin metabolism
1. GTP cyclohydrolase II (GTPCII)
   GTP + 3 H2O -> 2 5 Diamino 6 hydroxy 4 5 phosphoribosylamino pyrimidine + Formate + 2 H+ + Diphosphate  (cytosol)
   Genes: YH_bin_16_GM001228
2. Diaminohydroxyphosphoribosylaminopyrimidine deaminase (DHPPDA)
   2 5 Diamino 6 hydroxy 4 5 phosphoribosylamino pyrimidine + H2O + H+ -> 5-Amino-6-(5'-phosphoribosylamino)uracil + Ammonium  (cytosol)

Fatty Acid Degradation
1. Fatty acid  CoA ligase  tetradecanoate (FACOAL140)
   ATP + Coenzyme A + Tetradecanoate (n-C14:0) -> AMP + Diphosphate + Tetradecanoyl-CoA (n-C14:0CoA)  (cytosol)
   Genes: YH_bin_16_GM001192

Transport, solvent extrusion
1. Formaldehyde extrusion pump (FALDep)
   Formaldehyde [cytosol] + H+ [periplasm] -> Formaldehyde [extracellular space] + H+ [cytosol]
   Genes: YH_bin_16_GM001172
2. Indole transport out via proton antiport  cytosolexternal (INDOLEt5)
   H+ [periplasm] + Indole [cytosol] -> H+ [cytosol] + Indole [extracellular space]
   Genes: YH_bin_16_GM001422 and YH_bin_16_GM001423

Fructose and mannose metabolism
1. D Fructose 1 phosphate D glyceraldehyde 3 phosphate lyase (FBA2), EC 4.1.2.13
   D-Fructose 1-phosphate <-> Dihydroxyacetone phosphate + D-Glyceraldehyde  (cytosol)

Methane metabolism
1. Formate dehydrogenase (FDH), EC 1.2.1.2
   Formate + Nicotinamide adenine dinucleotide -> CO2 + Nicotinamide adenine dinucleotide - reduced  (cytosol)
   Genes: YH_bin_16_GM000372 or YH_bin_16_GM000733 or YH_bin_16_GM001260

Iron uptake and metabolism
1. Ferripyoverdine complex formation  P putida KT2440 specific (FE3PYOVDL2)
   Iron (Fe3+) + Pyoverdine P putida specific <-> Ferrypyoverdine P putida KT2440 specific  (extracellular space)
   Genes: none (spontaneous)
2. Ferredoxin oxidoreductase (FRDO6r)
   Ferredoxin (reduced form 4:2) + H+ + Nicotinamide adenine dinucleotide <-> Ferredoxin (oxidized form 4:2) + Nicotinamide adenine dinucleotide - reduced  (cytosol)

Cholesterol metabolism
1. Farnesyltranstransferase (FRTT), EC 2.5.1.29
   Farnesyl diphosphate + Isopentenyl diphosphate -> Geranylgeranyl diphosphate + Diphosphate  (cytosol)
   Genes: YH_bin_16_GM001381

Galactose metabolism
1. Galactose 1 phosphate uridylyltransferase (GALT), EC 2.7.7.10, 2.7.7.64
   Alpha-D-Galactose 1-phosphate + H+ + UTP <-> Diphosphate + UDPgalactose  (cytosol)
2. IT6PT
   ITP + D-Tagatose 6-phosphate -> H+ + IDP + D-Tagatose 1,6-biphosphate  (cytosol)
   Genes: YH_bin_16_GM001293

Glucan Metabolism
1. Glucan hydrolysis by beta-1,4- and beta-1,3 glucosidase (GLS2)
   Beta-1,3/1,4-glucan (Barley, n=6, Glc beta1->3,4 Glc) + 5 H2O -> 6 D-Glucose  (cytosol)

Carbohydrates and related molecules
1. Glyoxalate carboligase (GLXCBL), EC 4.1.1.47
   2 Glyoxylate + H+ -> 2 Hydroxy 3 oxopropanoate + CO2  (cytosol)
2. 2 hydroxy 3 oxopropionate reductase  NAD (HOXPRx), EC 1.1.1.60
   (R)-Glycerate + Nicotinamide adenine dinucleotide <-> 2 Hydroxy 3 oxopropanoate + H+ + Nicotinamide adenine dinucleotide - reduced  (cytosol)

Hydrogen production
1. Bidirectional [NiFe] Hydrogenase (H2ASE_syn), EC 1.12.1.3, 1.12.1.5
   H+ + Nicotinamide adenine dinucleotide phosphate - reduced -> Hydrogen + Nicotinamide adenine dinucleotide phosphate  (cytosol)
   Genes: YH_bin_16_GM000370 and YH_bin_16_GM000371

Nitrite metabolism
1. Hydroxylamine reductase (HAMR), EC 1.7.1.10, 1.7.99.1
   2 H+ + Hydroxylamine + Nicotinamide adenine dinucleotide - reduced <-> H2O + Nicotinamide adenine dinucleotide + Ammonium  (cytosol)
   Genes: YH_bin_16_GM000427

Teichoic acid biosynthesis
1. Trans-hexaprenyltranstransferase (HEXTT), EC 2.5.1.-
   All trans Hexaprenyl diphosphate + Isopentenyl diphosphate -> All-trans-Heptaprenyl diphosphate + Diphosphate  (cytosol)

Sulfite metabolism
1. 3-Mercaptopyruvate:Cyanide Sulfurtransferase (HMR_6515)
   Mercaptopyruvate + Sulfite -> Pyruvate + Thiosulfate  (cytosol)

Citrate cycle (TCA cycle)
1. Isocitrate dehydrogenase (NAD) (ICDHx), EC 1.1.1.286, 1.1.1.41
   Isocitrate + Nicotinamide adenine dinucleotide <-> 2-Oxoglutarate + CO2 + Nicotinamide adenine dinucleotide - reduced  (cytosol)
   Genes: YH_bin_16_GM000410

Polyprenyl Metabolism
1. IPDPUDCT
   Geranylgeranyl diphosphate + 7 Isopentenyl diphosphate + H+ -> 7 Diphosphate + Undecaprenyl diphosphate  (cytosol)

Fatty acid elongation
1. B-ketoacyl synthetase (palmitate, n-C16:0) (KAS8), EC 2.3.1.41, 2.3.1.85
   Acetyl-CoA + 20 H+ + 7 Malonyl CoA + 14 Nicotinamide adenine dinucleotide phosphate - reduced -> 7 CO2 + 8 Coenzyme A + 6 H2O + Hexadecanoate (n-C16:0) + 14 Nicotinamide adenine dinucleotide phosphate  (cytosol)
   Genes: YH_bin_16_GM001437 or (YH_bin_16_GM001437 and YH_bin_16_GM001439 and YH_bin_16_GM001440) or (YH_bin_16_GM000130 and YH_bin_16_GM001437 and YH_bin_16_GM001439 and YH_bin_16_GM001440)

Channel-type facilitator
1. Potassium transport out via proton antiport (Kt3r)
   H+ [extracellular space] + Potassium [cytosol] -> H+ [cytosol] + Potassium [extracellular space]
   Genes: YH_bin_16_GM000251
2. Cation Diffusion Facilitator (Cdf) Tcdb:2.A.4.2.3 (r2465_1)
   Zinc [extracellular space] -> Zinc [cytosol]
   Genes: YH_bin_16_GM000141 or YH_bin_16_GM000560

Cysteine and methionine metabolism
1. METRR
   L-Methionine <-> D-Methionine  (cytosol)
   Genes: YH_bin_16_GM001302

Lipid Metabolism
1. NAD diphosphatase, peroxisomal (NADDPp_1)
   H2O + Nicotinamide adenine dinucleotide <-> AMP + NMN + 2 H+  (cytosol)
   Genes: YH_bin_16_GM001255

Oxidoreduction of electron transfer metabolites
1. NADH dehydrogenase (ubiquinone-8 & 3.5 protons) (NADH6), EC 1.6.5.3
   4.5 H+ [cytosol] + Nicotinamide adenine dinucleotide - reduced [cytosol] + Ubiquinone-8 [cytosol] -> 3.5 H+ [extracellular space] + Nicotinamide adenine dinucleotide [cytosol] + Ubiquinol-8 [cytosol]
   Genes: YH_bin_16_GM001262
2. FORMATE-DEHYDROGENASE-NADP+-RXN (FDH6r)
   CO2 + Nicotinamide adenine dinucleotide phosphate - reduced -> Formate + Nicotinamide adenine dinucleotide phosphate  (cytosol)

Other
1. Ammomnium proton dissociation (NH3c)
   H+ + Ammonia <-> Ammonium  (cytosol)
   Genes: none (spontaneous)

Biomass and maintenance functions
1. Nucleoside-triphosphatase (ATP) (NTP1), EC 3.6.1.15, 3.6.1.3, 3.6.1.5, 3.6.1.8, 3.6.3.1, 3.6.3.10, 3.6.3.11, 3.6.3.12, 3.6.3.14, 3.6.3.15, 3.6.3.16, 3.6.3.17, 3.6.3.18, 3.6.3.19, 3.6.3.2, 3.6.3.20, 3.6.3.21, 3.6.3.22, 3.6.3.23, 3.6.3.24, 3.6.3.25, 3.6.3.26, 3.6.3.27, 3.6.3.28, 3.6.3.29, 3.6.3.3, 3.6.3.30, 3.6.3.31, 3.6.3.32, 3.6.3.33, 3.6.3.34, 3.6.3.35, 3.6.3.36, 3.6.3.37, 3.6.3.38, 3.6.3.39, 3.6.3.4, 3.6.3.40, 3.6.3.41, 3.6.3.42, 3.6.3.43, 3.6.3.44, 3.6.3.46, 3.6.3.47, 3.6.3.48, 3.6.3.49, 3.6.3.5, 3.6.3.50, 3.6.3.51, 3.6.3.52, 3.6.3.53, 3.6.3.54, 3.6.3.6, 3.6.3.7, 3.6.3.8, 3.6.3.9, 3.6.4.1, 3.6.4.10, 3.6.4.11, 3.6.4.12, 3.6.4.13, 3.6.4.2, 3.6.4.3, 3.6.4.4, 3.6.4.5, 3.6.4.6, 3.6.4.7, 3.6.4.8, 3.6.4.9
   ATP + H2O -> ADP + H+ + Phosphate  (cytosol)
   Genes: YH_bin_16_GM001596
2. ATP maintenance requirement (ATPM), EC 3.6.1.15, 3.6.1.3, 3.6.1.5
   ATP + H2O -> ADP + H+ + Phosphate  (cytosol)

Valine, leucine and isoleucine degradation
1. 2-oxoisovalerate dehydrogenase (acylating; 4-methyl-2-oxopentaoate) (OIVD1r), EC 1.2.1.25
   4-Methyl-2-oxopentanoate + Coenzyme A + Nicotinamide adenine dinucleotide <-> CO2 + Isovaleryl-CoA + Nicotinamide adenine dinucleotide - reduced  (cytosol)
   Genes: YH_bin_16_GM000315
2. 2-oxoisovalerate dehydrogenase (acylating; 3-methyl-2-oxobutanoate) (OIVD2), EC 1.2.1.25
   3-Methyl-2-oxobutanoate + Coenzyme A + Nicotinamide adenine dinucleotide -> CO2 + Isobutyryl-CoA + Nicotinamide adenine dinucleotide - reduced  (cytosol)
   Genes: YH_bin_16_GM000315

Ubiquinone and other terpenoid-quinone biosynthesis
1. R05611 (OPP)
   All-trans-Heptaprenyl diphosphate + Isopentenyl diphosphate -> All-trans-Octaprenyl diphosphate + Diphosphate  (cytosol)

TCA cycle
1. Pyruvate carboxylase (PC), EC 6.4.1.1
   ATP + Bicarbonate + Pyruvate -> ADP + H+ + Oxaloacetate + Phosphate  (cytosol)
   Genes: YH_bin_16_GM001318

Propanoate metabolism
1. Propionyl-CoA carboxylase (PPCOAC), EC 6.4.1.3
   ATP + Bicarbonate + Propanoyl-CoA -> ADP + H+ + (S)-Methylmalonyl-CoA + Phosphate  (cytosol)
   Genes: YH_bin_16_GM001082

CoA Biosynthesis
1. 4'-Phosphopantothenate:L-cysteine ligase (PPNCL3), EC 6.3.2.5
   D-4'-Phosphopantothenate + ATP + L-Cysteine -> N-((R)-4-Phosphopantothenoyl)-L-cysteine + AMP + H+ + Diphosphate  (cytosol)
   Genes: YH_bin_16_GM001461

Nucleotides and nucleic acids
1. Phosphoribosylformylglycinamidine synthase (PRFGS_1), EC 6.3.5.3
   ATP + N2-Formyl-N1-(5-phospho-D-ribosyl)glycinamide + L-Glutamine + H2O -> ADP + 2-(Formamido)-N1-(5-phospho-D-ribosyl)acetamidine + L-Glutamate + 2 H+ + Phosphate  (cytosol)
   Genes: YH_bin_16_GM001487 or (YH_bin_16_GM001487 and YH_bin_16_GM001488)

Translation
1. Pseudouridylate synthase (PSUDS)
   Alpha-D-Ribose 5-phosphate + Uracil -> H2O + Pseudouridine 5 phosphate  (cytosol)
   Genes: YH_bin_16_GM001184

Phosphate and sulfur
1. Sulfite reductase  NADPH2 (SULR_1), EC 1.8.1.2
   3 H2O + Hydrogen sulfide + 3 Nicotinamide adenine dinucleotide phosphate <-> 5 H+ + 3 Nicotinamide adenine dinucleotide phosphate - reduced + Sulfite  (cytosol)

PEP-dependent transporter
1. TGTpts
   Phosphoenolpyruvate [cytosol] + Tagatose [extracellular space] -> Pyruvate [cytosol] + D-Tagatose 6-phosphate [cytosol]

Nucleotide interconversion
1. TMDSf, EC 2.1.1.45
   DUMP + Reduced FMN + 5,10-Methylenetetrahydrofolate -> DTMP + FMN C17H19N4O9P + 5,6,7,8-Tetrahydrofolate  (cytosol)

Tryptophan metabolism
1. Tryptophan transaminase (TRPTA), EC 2.6.1.27
   2-Oxoglutarate + L-Tryptophan <-> L-Glutamate + Indolepyruvate  (cytosol)
   Genes: YH_bin_16_GM000042 or YH_bin_16_GM000573
2. ODH2E
   2 Oxoadipate + Coenzyme A + Nicotinamide adenine dinucleotide -> CO2 + Glutaryl-CoA mitochondria + Nicotinamide adenine dinucleotide - reduced  (cytosol)

Aminosugar metabolism
1. UDP-N-acetyl-D-glucosamine 2-epimerase (Hydrolysis) (UAG2EMA), EC 3.2.1.183, 5.1.3.14, 5.1.3.7
   H2O + UDP-N-acetyl-D-glucosamine <-> N-Acetyl-D-mannosamine + H+ + UDP  (cytosol)
   Genes: YH_bin_16_GM001340
2. UDP-N-acetylglucosamine 4-epimerase (UAG4Ei), EC 5.1.3.2, 5.1.3.7
   UDP-N-acetyl-D-glucosamine <-> UDP-N-acetyl-D-galactosamine  (cytosol)

Cell Wall/Membrane/Envelope Metabolism
1. UDP-N-acetylglucosamine diphosphorylase (UAGDP_1)
   N-Acetyl-D-glucosamine 1-phosphate + UTP + H+ -> Diphosphate + UDP-N-acetyl-D-glucosamine  (cytosol)
   Genes: YH_bin_16_GM001311
2. UDP-N-acetylglucosamine 1-carboxyvinyltransferase (UAGCVT_1)
   Phosphoenolpyruvate + UDP-N-acetyl-D-glucosamine -> Phosphate + UDP-N-acetyl-3-O-(1-carboxyvinyl)-D-glucosamine  (cytosol)
   Genes: YH_bin_16_GM001341

Amino sugar and nucleotide sugar metabolism
1. UAGHD
   H+ + Nicotinamide adenine dinucleotide - reduced + UDP-N-acetyl-3-O-(1-carboxyvinyl)-D-glucosamine -> Nicotinamide adenine dinucleotide + UDP-N-acetylmuramate  (cytosol)
   Genes: YH_bin_16_GM001063

Lysine metabolism
1. 2 aminoadipate transaminase (AATA), EC 2.6.1.39
   2 Oxoadipate + L-Glutamate <-> L 2 Aminoadipate + 2-Oxoglutarate  (cytosol)

Thiamine metabolism
1. 4 amino 5 hydroxymethyl 2 methylpyrimidine synthetase (AHMMPS)
   5-amino-1-(5-phospho-D-ribosyl)imidazole + 2 H+ -> 4-Amino-5-hydroxymethyl-2-methylpyrimidine + Glycolaldehyde + Phosphate  (cytosol)

Ubiquinone Biosynthesis
1. S-adenosylmethione:2-demthylmenaquinone methyltransferase (menaquinone 8) (AMMQT8)
   2-Demethylmenaquinone 8 + S-Adenosyl-L-methionine + H+ -> S-Adenosyl-L-homocysteine + Menaquinol 8  (cytosol)

Amino acid metabolism: Cysteine and Methionine metabolism
1. L-serine hydro-lyase (adding hydrogen sulfide, L-cysteine-forming) (SHL_c)
   Hydrogen sulfide + H+ + L-Serine -> L-Cysteine + H2O  (cytosol)

Glycine, serine, alanine, and threonine metabolism
1. N, N-Dimethylglycine:Electron-Transfer Flavoprotein Oxidoreductase (Demethylating) (HMR_4700)
   Sarcosine + Formaldehyde + H+ + Nicotinamide adenine dinucleotide phosphate - reduced <-> N,N-Dimethylglycine + H2O + Nicotinamide adenine dinucleotide phosphate  (cytosol)

Methionine and cysteine metabolism
1. S-Adenosyl-L-Methionine:Sarcosine N-Methyltransferase (HMR_4701)
   S-Adenosyl-L-homocysteine + N,N-Dimethylglycine + H+ -> S-Adenosyl-L-methionine + Sarcosine  (cytosol)

Phenylalanine, tyrosine and tryptophan biosynthesis
1. SKDH_1
   3-Dehydroshikimate + H+ + Nicotinamide adenine dinucleotide - reduced -> Shikimate + Nicotinamide adenine dinucleotide  (cytosol)

Sulfur metabolism
1. Thiosulfate Reductase (TSULR3e), EC 2.8.1.3
   2 Reduced glutathione + Thiosulfate <-> Oxidized glutathione + Hydrogen sulfide + Sulfite  (cytosol)

Photosynthesis
1. Ferredoxin---NADP+ reductase (FNOR), EC 1.18.1.2
   2 Reduced ferredoxin + H+ + Nicotinamide adenine dinucleotide phosphate <-> 2 Oxidized ferredoxin + Nicotinamide adenine dinucleotide phosphate - reduced  (cytosol)

Pyrimidine Biosynthesis
1. Dihydoorotic acid dehydrogenase (DHORD_NAD), EC 1.3.1.14
   (S)-Dihydroorotate + Nicotinamide adenine dinucleotide <-> Nicotinamide adenine dinucleotide - reduced + Orotate  (cytosol)

Wood Ljungadhl Pathway
1. 5,10-methylenetetrahydrofolate reductase (Ferredoxin) Electron bifurcating (MTHFR5)
   Ferredoxin (oxidized form 4:2) + H+ + 5,10-Methylenetetrahydrofolate + 2 Nicotinamide adenine dinucleotide - reduced <-> 5-Methyltetrahydrofolate + Ferredoxin (reduced form 4:2) + 2 Nicotinamide adenine dinucleotide  (cytosol)

L-alpha-aminoadipic acid (L-AAA) biosynthesis
1. R00457 (LAT)
   2-Oxoglutarate + L-Lysine <-> L 2 Aminoadipate 6 semialdehyde + L-Glutamate  (cytosol)

Glycerolipid metabolism
1. D-Glyceraldehyde dehydrogenase (GLYALDDr), EC 1.2.1.3
   D-Glyceraldehyde + H2O + Nicotinamide adenine dinucleotide -> (R)-Glycerate + 2 H+ + Nicotinamide adenine dinucleotide - reduced  (cytosol)

Glyoxylate Metabolism
1. Glycerate kinase (GLYCK), EC 2.7.1.31
   ATP + (R)-Glycerate -> 3-Phospho-D-glycerate + ADP + H+  (cytosol)

Arginine and proline metabolism;Urea cycle and metabolism of amino groups
1. Ornithine carbamoyltransferase (OCT), EC 2.1.3.3
   Carbamoyl phosphate + Ornithine <-> L-Citrulline + Phosphate  (cytosol)